Methane metabolism - Sphingomonas sp. MM-1
KEGG pathway sphm00680
Organism: Sphingomonas sp. MM-1 (Prokaryotes > Bacteria > Alphaproteobacteria > Sphingomonas)
Derived from the reference map by orthology, which does not show that the pathway is active here.
Class: Metabolism > Energy metabolism

## Serine biosynthesis, glycerate-3P => serine (module M00020, complete in this genome)
1) 3-Phospho-D-glycerate => 3-Phosphonooxypyruvate. 3-Phospho-D-glycerate + NAD+ <=> 3-Phosphonooxypyruvate + NADH + H+ (R01513, EC 1.1.1.95). Catalysed by D-3-phosphoglycerate dehydrogenase / 2-oxoglutarate reductase: G432_17680.
2) 3-Phosphonooxypyruvate => O-Phospho-L-serine. O-Phospho-L-serine + 2-Oxoglutarate <=> 3-Phosphonooxypyruvate + L-Glutamate (R04173, EC 2.6.1.52). Catalysed by phosphoserine aminotransferase: G432_17685.
3) O-Phospho-L-serine => L-Serine. O-Phospho-L-serine + H2O <=> L-Serine + Orthophosphate (R00582, EC 3.1.3.3). Catalysed by phosphoserine phosphatase: G432_14445.

## F420 biosynthesis, archaea (module M00378, partly present)
1) 5-Amino-6-(1-D-ribitylamino)uracil => 5-Amino-5-(4-hydroxybenzyl)-6-(D-ribitylimino)-5,6-dihydrouracil. 5-Amino-6-(1-D-ribitylamino)uracil + L-Tyrosine + S-Adenosyl-L-methionine <=> 5-Amino-5-(4-hydroxybenzyl)-6-(D-ribitylimino)-5,6-dihydrouracil + Iminoglycine + L-Methionine + 5'-Deoxyadenosine (R12161, EC 2.5.1.147). Catalysed by FO synthase: fbiC (G432_01225).
2) 5-Amino-5-(4-hydroxybenzyl)-6-(D-ribitylimino)-5,6-dihydrouracil => 7,8-Didemethyl-8-hydroxy-5-deazariboflavin. 5-Amino-5-(4-hydroxybenzyl)-6-(D-ribitylimino)-5,6-dihydrouracil + S-Adenosyl-L-methionine <=> 7,8-Didemethyl-8-hydroxy-5-deazariboflavin + Ammonia + L-Methionine + 5'-Deoxyadenosine (R12162, EC 4.3.1.32). Catalysed by FO synthase: fbiC.
3) New starting compound: (2S)-2-Phospholactate => (2S)-Lactyl-2-diphospho-5'-guanosine. Reaction R09397. No gene is listed for this step.
4) (2S)-Lactyl-2-diphospho-5'-guanosine + 7,8-Didemethyl-8-hydroxy-5-deazariboflavin => Coenzyme F420-0. 7,8-Didemethyl-8-hydroxy-5-deazariboflavin + (2S)-Lactyl-2-diphospho-5'-guanosine <=> Coenzyme F420-0 + GMP (R09398, EC 2.7.8.28). Catalysed by LPPG:FO 2-phospho-L-lactate transferase: G432_18315.
5) Coenzyme F420-0 => Coenzyme F420-1. Coenzyme F420-0 + GTP + L-Glutamate <=> Coenzyme F420-1 + GDP + Orthophosphate (R09399, EC 6.3.2.31). Catalysed by coenzyme F420-0:L-glutamate ligase / coenzyme F420-1:gamma-L-glutamate ligase: G432_18310.
6) Coenzyme F420-1 => Coenzyme F420. Coenzyme F420-1 + GTP + L-Glutamate <=> Coenzyme F420 + GDP + Orthophosphate (R09400, EC 6.3.2.34). Catalysed by coenzyme F420-0:L-glutamate ligase / coenzyme F420-1:gamma-L-glutamate ligase: G432_18310.

## Further reactions
  Glycine => L-Serine. 5,10-Methylenetetrahydrofolate + Glycine + H2O <=> Tetrahydrofolate + L-Serine (R00945, EC 2.1.2.1). Catalysed by glycine hydroxymethyltransferase: glyA (G432_04090).
  2-Phospho-D-glycerate <=> Phosphoenolpyruvate. 2-Phospho-D-glycerate <=> Phosphoenolpyruvate + H2O (R00658, EC 4.2.1.11). Catalysed by enolase 1/2/3: G432_13085.
  Phosphoenolpyruvate => Oxaloacetate. Orthophosphate + Oxaloacetate <=> H2O + Phosphoenolpyruvate + CO2 (R00345, EC 4.1.1.31). Catalysed by phosphoenolpyruvate carboxylase: G432_11230.
  Oxaloacetate => (S)-Malate. (S)-Malate + NAD+ <=> Oxaloacetate + NADH + H+ (R00342, EC 1.1.1.37). Catalysed by malate dehydrogenase: G432_03965.
  Acetate <=> Acetyl-CoA. ATP + Acetate + CoA <=> AMP + Diphosphate + Acetyl-CoA (R00235, EC 6.2.1.1). Catalysed by acetyl-CoA synthetase: G432_18270.
  (2R)-3-Sulfolactate => 3-Sulfopyruvate. (2R)-3-Sulfolactate + NAD+ <=> 3-Sulfopyruvate + NADH + H+ (R07136, EC 1.1.1.37). Catalysed by malate dehydrogenase: G432_03965.
  Glycerone phosphate <=> D-Fructose 1,6-bisphosphate. D-Fructose 1,6-bisphosphate <=> Glycerone phosphate + D-Glyceraldehyde 3-phosphate (R01068, EC 4.1.2.13). Catalysed by fructose-bisphosphate aldolase, class I: G432_17830.
  D-Fructose 1,6-bisphosphate => D-Fructose 6-phosphate. D-Fructose 1,6-bisphosphate + H2O <=> D-Fructose 6-phosphate + Orthophosphate (R00762, EC 3.1.3.11). Catalysed by fructose-1,6-bisphosphatase II / sedoheptulose-1,7-bisphosphatase: glpX (G432_09620).
  D-Fructose 6-phosphate => D-Fructose 1,6-bisphosphate. ATP + D-Fructose 6-phosphate <=> ADP + D-Fructose 1,6-bisphosphate (R00756, EC 2.7.1.11). Catalysed by 6-phosphofructokinase 2: G432_13180.
  L-Serine => 5,10-Methylenetetrahydromethanopterin. L-Serine + 5,6,7,8-Tetrahydromethanopterin <=> 5,10-Methylenetetrahydromethanopterin + Glycine + H2O (R09099, EC 2.1.2.1). Catalysed by glycine hydroxymethyltransferase: glyA.
  2-Phospho-D-glycerate <=> 3-Phospho-D-glycerate (R01518, EC 5.4.2.11). Catalysed by 2,3-bisphosphoglycerate-dependent phosphoglycerate mutase: gpmA (G432_10000).
  Enolpyruvoyl-2-diphospho-5'-guanosine + 7,8-Didemethyl-8-hydroxy-5-deazariboflavin => Dehydro coenzyme F420-0. Enolpyruvoyl-2-diphospho-5'-guanosine + 7,8-Didemethyl-8-hydroxy-5-deazariboflavin <=> GMP + Dehydro coenzyme F420-0 (R12648, EC 2.7.8.28). Catalysed by LPPG:FO 2-phospho-L-lactate transferase: G432_18315.
  Formate => CO2. Formate + NAD+ <=> H+ + CO2 + NADH (R00519, EC 1.17.1.9). Catalysed by formate dehydrogenase: G432_02255.
  Pyruvate => Phosphoenolpyruvate. ATP + Pyruvate + H2O <=> AMP + Phosphoenolpyruvate + Orthophosphate (R00199, EC 2.7.9.2). Catalysed by pyruvate, water dikinase: G432_21570.
  Coenzyme F420 => Coenzyme F420-3. ATP + Coenzyme F420 + L-Glutamate <=> ADP + Coenzyme F420-3 + Orthophosphate (R09401, EC 6.3.2.32). Catalysed by gamma-F420-2:alpha-L-glutamate ligase: G432_12675.
  Methylamine => Formaldehyde. Methylamine + H2O + 2 Amicyanin <=> Formaldehyde + Ammonia + 2 Reduced amicyanin + 2 H+ (R00606, EC 1.4.9.1). Catalysed by methylamine dehydrogenase light chain: G432_07310; methylamine dehydrogenase heavy chain: G432_07325.
  S-(Hydroxymethyl)glutathione => S-Formylglutathione. S-(Hydroxymethyl)glutathione + NAD+ <=> S-Formylglutathione + NADH + H+ (R06983, EC 1.1.1.284). Catalysed by S-(hydroxymethyl)glutathione dehydrogenase / alcohol dehydrogenase: G432_12585, G432_20600.
  S-Formylglutathione => Formate. S-Formylglutathione + H2O <=> Formate + Glutathione (R00527, EC 3.1.2.12). Catalysed by S-formylglutathione hydrolase: G432_16270.

## Modules complete in this genome
  Serine biosynthesis, glycerate-3P => serine (M00020)
